One subsystem of SRR9205838.asm1 (Gibbons-Lab/2021_microbiome_course_data), a genome-scale metabolic model of an organism or community that the file does not name: 5 reactions and 1 gene.
The model file names no subsystems; reactions are grouped by the subsystem or pathway that their identifiers have in BiGG, VMH, KEGG or MetaCyc, so a group may be only a fragment of its pathway.

1. 4 hydroxyphenylacetate 3 monooxygenase nadh, EC 1.14.14.9
   4-Hydroxyphenylacetate + H+ + NADH + O2 -> 3-4-Dihydroxyphenylacetate + H2O + NAD+  (cytosol)

2. 3 4 dihydroxyphenylacetate 2 3 dioxygenase, EC 1.13.11.15
   3-4-Dihydroxyphenylacetate + O2 -> 2-Hydroxy-5-carboxymethylmuconate-Semialdehyde + H+  (cytosol)

3. 4 carboxy 2 hydroxymuconate 6 semialdehyde dehydrogenase, EC 1.1.1.312, 1.2.1.60
   2-Hydroxy-5-carboxymethylmuconate-Semialdehyde + H2O + NAD+ -> 5-Carboxymethyl-2-hydroxymuconate + 2 H+ + NADH  (cytosol)

4. 5 carboxymethyl 2 hydroxymuconate delta isomerase, EC 5.3.3.10
   5-Carboxymethyl-2-hydroxymuconate -> 5-Carboxy-2-oxohept-3-enedioate  (cytosol)

5. 5 carboxy 2 oxohept 3 enedioate decarboxylation
   5-Carboxy-2-oxohept-3-enedioate + H+ -> 2-Hydroxyhepta-2-4-dienedioate + CO2  (cytosol)
   Genes: k141_143_11

Subsystem: 4 hydroxyphenylacetate catabolism